One subsystem of iMM1415 (pascalaldo/bigg_models_data), a genome-scale metabolic model of Mus musculus: 43 reactions and 27 genes.

reaction | equation | compartment | EC | gene rule | PMID
ACACT1 | 2 Acetyl-CoA -> Acetoacetyl-CoA + CoA | cytosol | - | Acat3 | -
HMGCOASi | H2O + Acetoacetyl-CoA + Acetyl-CoA -> CoA + Hydroxymethylglutaryl CoA C27H39N7O20P3S + H+ | cytosol | - | (Hmgcs1) or (Hmgcs1) | -
Dimethylallyltranstransferase | Dimethylallyl diphosphate + Isopentenyl diphosphate -> Diphosphate + Geranyl diphosphate | cytosol | 2.5.1.1 | Ggps1 | -
Geranyltranstransferase | Isopentenyl diphosphate + Geranyl diphosphate -> Diphosphate + Farnesyl diphosphate | cytosol | 2.5.1.10 | Ggps1 | -
Farnesyltranstransferase | Isopentenyl diphosphate + Farnesyl diphosphate -> Diphosphate + Geranylgeranyl diphosphate C20H33O7P2 | cytosol | 2.5.1.29 | Ggps1 | -
Hydroxymethylglutaryl CoA reductase (ir) | 2 H+ + 2 NADPH + Hydroxymethylglutaryl CoA C27H39N7O20P3S -> CoA + 2 NADP+ + R Mevalonate C6H11O4 | endoplasmic reticulum | 1.1.1.34 | Hmgcr | -
Hydroxymethylglutaryl CoA reductase (ir) | 2 NADPH + Hydroxymethylglutaryl CoA C27H39N7O20P3S + 2 H+ -> R Mevalonate C6H11O4 + CoA + 2 NADP+ | peroxisome | 1.1.1.34 | Hmgcr | -
Mevalonate kinase (atp) | R Mevalonate C6H11O4 + ATP C10H12N5O13P3 -> ADP C10H12N5O10P2 + H+ + R 5 Phosphomevalonate C6H10O7P | peroxisome | 2.7.1.36 | Mvk | -
Phosphomevalonate kinase | ATP C10H12N5O13P3 + R 5 Phosphomevalonate C6H10O7P -> ADP C10H12N5O10P2 + R 5 Diphosphomevalonate C6H10O10P2 | peroxisome | 2.7.4.2 | Pmvk | -
Diphosphomevalonate decarboxylase | R 5 Diphosphomevalonate C6H10O10P2 + ATP C10H12N5O13P3 -> CO2 + ADP C10H12N5O10P2 + Phosphate + Isopentenyl diphosphate | peroxisome | 4.1.1.33 | Mvd | -
Dimethylallyltranstransferase | Dimethylallyl diphosphate + Isopentenyl diphosphate -> Geranyl diphosphate + Diphosphate | peroxisome | 2.5.1.1 | Fdps | -
Geranyltranstransferase | Isopentenyl diphosphate + Geranyl diphosphate -> Farnesyl diphosphate + Diphosphate | peroxisome | 2.5.1.10 | Fdps | -
Isopentenyl-diphosphate D-isomerase | Isopentenyl diphosphate <-> Dimethylallyl diphosphate | peroxisome | 5.3.3.2 | (Idi1) or (91734) | -
Hydroxymethylglutaryl-CoA lyase | Hydroxymethylglutaryl CoA C27H39N7O20P3S -> Acetoacetate + Acetyl-CoA | peroxisome | 4.1.3.4 | Hmgcl | -
Acetyl-CoA:acetyl-CoA C-acetyltransferase | 2 Acetyl-CoA -> Acetoacetyl-CoA + CoA | peroxisome | 2.3.1.9 | Acat3 | -
Cytochrome P450 lanosterol 14 alpha demethylase  NADP | 3 NADPH + Lanosterol C30H50O + 2 H+ + 3 O2 -> 4 H2O + 4 4 dimethylcholesta 8 14 24 trienol C29H46O + Formate + 3 NADP+ | cytosol | - | Cyp4f17 | -
Cholesterol monooxygenase | Chsterol c + NADPH + O2 + H+ <-> NADP+ + H2O + 20alpha-hydroxy cholesterol | mitochondrion | 1.14.15.6 | - | -
Sterol O-acyltransferase (acyl-Coenzyme A: cholesterol acyltransferase) 1 | R group 1 Coenzyme A homo sapiens + Chsterol c -> Cholesterol ester + CoA | cytosol | - | Soat1 | -
Sterol O-acyltransferase (acyl-Coenzyme A: cholesterol acyltransferase) 1 | Chsterol c + R group 2 Coenzyme A homo sapiens -> Cholesterol ester + CoA | cytosol | - | Soat1 | -
Squalene synthase | NADPH + 2 Farnesyl diphosphate + H+ -> NADP+ + 2 Diphosphate + Squalene C30H50 | endoplasmic reticulum | 2.5.1.21 | Fdft1 | -
Squalene epoxidase  endoplasmic reticular  NADP | NADPH + O2 + H+ + Squalene C30H50 -> NADP+ + S Squalene 2 3 epoxide C30H50O + H2O | endoplasmic reticulum | 1.14.13.132, 1.14.14.17, 1.14.99.7 | Sqle | -
Lanosterol synthase | S Squalene 2 3 epoxide C30H50O -> Lanosterol C30H50O | endoplasmic reticulum | 5.4.99.7 | Lss | -
Cytochrome P450 lanosterol 14-alpha-demethylase | 3 NADPH + Lanosterol C30H50O + 2 H+ + 3 O2 -> 3 NADP+ + 4 4 dimethylcholesta 8 14 24 trienol C29H46O + Formate + 4 H2O | endoplasmic reticulum | - | Cyp51 | -
C-14 sterol reductase | 4 4 dimethylcholesta 8 14 24 trienol C29H46O + NADPH + H+ -> NADP+ + 4 4 dimethylzymosterol C29H48O | endoplasmic reticulum | - | Tm7sf2 | -
C-4 sterol methyl oxidase (4,4-dimethylzymosterol) | 3 NADPH + 4 4 dimethylzymosterol C29H48O + 3 H+ + 3 O2 -> 4 Methylzymosterol intermediate 1 C29H46O3 + 3 NADP+ + 4 H2O | endoplasmic reticulum | - | Msmo1 | -
C-3 sterol dehydrogenase (4-methylzymosterol) | 4 Methylzymosterol intermediate 1 C29H46O3 + NADP+ -> 4 Methylzymosterol intermediate 2 C28H44O + NADPH + H+ + CO2 | endoplasmic reticulum | - | Nsdhl | -
C-4 methyl sterol oxidase | 4 Methylzymosterol intermediate 2 C28H44O + NADP+ + O2 -> Zymosterol intermediate 2 C27H42O + NADPH + H+ + CO2 | endoplasmic reticulum | - | Nsdhl | -
C-3 sterol keto reductase (zymosterol) | H+ + Zymosterol intermediate 2 C27H42O + NADPH -> Zymosterol C27H44O + NADP+ | endoplasmic reticulum | - | Hsd17b4 | -
24-dehydrocholesterol reductase [Precursor] | FADH2 + Zymosterol C27H44O -> FAD + 5alpha-cholest-8-en-3beta-ol | endoplasmic reticulum | - | Dhcr24 | -
3-beta-hydroxysteroid-delta(8),delta(7)-isomerase | 5alpha-cholest-8-en-3beta-ol -> 5alpha-Cholest-7-en-3beta-ol | endoplasmic reticulum | 5.3.3.5 | Ebp | -
Lathosterol oxidase | NADPH + 5alpha-Cholest-7-en-3beta-ol + O2 + H+ -> NADP+ + 2 H2O + Cholesta-5,7-dien-3beta-ol | endoplasmic reticulum | 1.14.21.6 | Sc5d | -
7-dehydrocholesterol reductase | H+ + Cholesta-5,7-dien-3beta-ol + NADPH -> NADP+ + Chsterol c | endoplasmic reticulum | 1.3.1.21 | Dhcr7 | -
Sterol O-acyltransferase (acyl-Coenzyme A: cholesterol acyltransferase) 1 | R group 1 Coenzyme A homo sapiens + Chsterol c -> Cholesterol ester + CoA | endoplasmic reticulum | - | Soat1 | -
Sterol O-acyltransferase (acyl-Coenzyme A: cholesterol acyltransferase) 1 | R group 2 Coenzyme A homo sapiens + Chsterol c -> CoA + Cholesterol ester | endoplasmic reticulum | - | Soat1 | -
3-beta-hydroxysteroid-delta(8),delta(7)-isomerase | Zymosterol C27H44O -> 5alpha-Cholesta-7,24-dien-3beta-ol | endoplasmic reticulum | 5.3.3.5 | Ebp | -
24-dehydrocholesterol reductase [Precursor] | 5alpha-Cholesta-7,24-dien-3beta-ol + FADH2 -> FAD + 5alpha-Cholest-7-en-3beta-ol | endoplasmic reticulum | - | Dhcr24 | -
Lathosterol oxidase | 5alpha-Cholesta-7,24-dien-3beta-ol + NADPH + O2 + H+ -> 7-Dehydrodesmosterol + NADP+ + 2 H2O | endoplasmic reticulum | - | Sc5d | -
7-dehydrocholesterol reductase | 7-Dehydrodesmosterol + NADPH + H+ -> NADP+ + Desmosterol; 3beta-cholesta-5,24-dien-3-ol | endoplasmic reticulum | 1.3.1.21 | Dhcr7 | -
24-dehydrocholesterol reductase [Precursor] | FADH2 + Desmosterol; 3beta-cholesta-5,24-dien-3-ol -> FAD + Chsterol c | endoplasmic reticulum | - | Dhcr24 | -
C-4 methyl sterol oxidase | NAD+ + 4 Methylzymosterol intermediate 2 C28H44O + O2 -> Zymosterol intermediate 2 C27H42O + CO2 + H+ + NADH | endoplasmic reticulum | - | (Msmo1) or (Nsdhl) | -
C-3 sterol dehydrogenase (4-methylzymosterol) | 4 Methylzymosterol intermediate 1 C29H46O3 + NAD+ -> CO2 + 4 Methylzymosterol intermediate 2 C28H44O + H+ + NADH | endoplasmic reticulum | 5.3.3.1 | Nsdhl | -
HMGCOASim | Acetyl-CoA + H2O + Acetoacetyl-CoA -> CoA + H+ + Hydroxymethylglutaryl CoA C27H39N7O20P3S | mitochondrion | - | Hmgcs2 | -
Hydroxymethylglutaryl-CoA lyase | Hydroxymethylglutaryl CoA C27H39N7O20P3S -> Acetoacetate + Acetyl-CoA | mitochondrion | 4.1.3.4 | (Hmgcl) or (Hmgcll1) | -

Subsystem: Cholesterol Metabolism